Degradation of aromatic compounds - Pyricularia oryzae
KEGG pathway mgr01220
Organism: Pyricularia oryzae (Eukaryotes > Fungi > Ascomycetes > Sordariomycetes)
Projected from a reference pathway through KEGG orthologs, so not all of it need apply to this organism.
Class: Pathway map

Reactions
Benzoate => 4-Hydroxybenzoate. Benzoate + [Reduced NADPH---hemoprotein reductase] + Oxygen <=> 4-Hydroxybenzoate + [Oxidized NADPH---hemoprotein reductase] + H2O (R01295, EC 1.14.14.92). Catalysed by benzoate 4-monooxygenase: MGG_13928.
epsilon-Caprolactone => 6-Hydroxyhexanoic acid. epsilon-Caprolactone + H2O <=> 6-Hydroxyhexanoic acid (R03751, EC 3.1.1.17). Catalysed by gluconolactonase: MGG_05984, MGG_09681.
6-Hydroxyhexanoic acid => Adipate semialdehyde. 6-Hydroxyhexanoic acid + NADP+ <=> Adipate semialdehyde + NADPH + H+ (R05231, EC 1.1.1.2). Catalysed by alcohol dehydrogenase (NADP+): MGG_00220, MGG_00246, MGG_06489, MGG_06784.
1-Hydroxymethylnaphthalene => 1-Naphthaldehyde. 1-Hydroxymethylnaphthalene + NAD+ <=> 1-Naphthaldehyde + NADH + H+ (R06917, EC 1.1.1.1). Catalysed by S-(hydroxymethyl)glutathione dehydrogenase / alcohol dehydrogenase: MGG_06011; alcohol dehydrogenase, propanol-preferring: MGG_00057, MGG_03880, MGG_17803.
(2-Naphthyl)methanol => 2-Naphthaldehyde. (2-Naphthyl)methanol + NAD+ <=> 2-Naphthaldehyde + NADH + H+ (R06927, EC 1.1.1.1). Catalysed by S-(hydroxymethyl)glutathione dehydrogenase / alcohol dehydrogenase: MGG_06011; alcohol dehydrogenase, propanol-preferring: MGG_00057, MGG_03880, MGG_17803.
